One subsystem of 357244.4 (emmamglass/PATHGENN), a genome-scale metabolic model of Orientia tsutsugamushi str. Boryong: 9 reactions and 6 genes.
The model file names no subsystems; reactions are grouped by the subsystem or pathway that their identifiers have in BiGG, VMH, KEGG or MetaCyc, so a group may be only a fragment of its pathway.
The model names genes by KEGG entries, such as ots:OTBS_0446. These are probably homologs, not this organism's own genes.

reaction | equation | compartment | EC | gene rule | PMID
(S)-2,3,4,5-tetrahydropyridine-2,6-dicarboxylate:NAD(P)+ oxidoreductase | tetrahydrodipicolinate + NAD <=> Dihydrodipicolinate + NADH + H+ | cytosol | 1.3.1.26 | ots:OTBS_0446 | -
(S)-2,3,4,5-tetrahydropyridine-2,6-dicarboxylate:NAD(P)+ oxidoreductase | NADP + tetrahydrodipicolinate <=> NADPH + H+ + Dihydrodipicolinate | cytosol | 1.3.1.26 | ots:OTBS_0446 | -
N-Succinyl-LL-2,6-diaminoheptanedioate amidohydrolase | N-Succinyl-L-2,6-diaminopimelate + H2O <=> LL-2,6-Diaminopimelate + Succinate | cytosol | 3.5.1.18 | ots:OTBS_0555 | -
LL-2,6-Diaminoheptanedioate 2-epimerase | LL-2,6-Diaminopimelate <=> meso-2,6-Diaminopimelate | cytosol | 5.1.1.7 | - | -
Udp-N-Acetylmuramoyl-L-Alanyl-D-Glutamate:(L)-Meso-2,6-Diaminoheptanedioate Gamma-Ligase (Adp-Forming) | meso-2,6-Diaminopimelate + UDP-N-acetylmuramoyl-L-alanyl-D-glutamate + ATP => UDP-N-acetylmuramoyl-L-alanyl-D-gamma-glutamyl-meso-2-6-diaminopimelate + ADP + Phosphate + H+ | cytosol | 6.3.2.13 | ots:OTBS_0699 | -
UDP-N-acetylmuramoyl-L-alanyl-D-glutamyl-meso-2,6-diaminopimeloyl-D-alanyl-D-alanine synthetase | ATP + Ala-Ala + UDP-N-acetylmuramoyl-L-alanyl-D-gamma-glutamyl-meso-2-6-diaminopimelate <=> UDP-N-acetylmuramoyl-L-alanyl-D-glutamyl-6-carboxy-L-lysyl-D-alanyl- D-alanine + ADP + Phosphate + H+ | cytosol | 6.3.2.10, 6.3.2.15 | upv:EJN92_15375 or ots:OTBS_0698 | -
Meso-2,6-Diaminoheptanedioate Carboxy-Lyase (L-Lysine-Forming) | meso-2,6-Diaminopimelate + H+ => CO2 + L-Lysine | cytosol | 4.1.1.20 | - | -
Succinyl-Coa:2,3,4,5-Tetrahydropyridine-2,6-Dicarboxylate N-Succinyltransferase | H2O + Succinyl-CoA + tetrahydrodipicolinate <=> N-Succinyl-L-2-amino-6-oxopimelate + CoA | cytosol | 2.3.1.117 | ots:OTBS_0115 | -
N-Succinyl-L-2,6-Diaminoheptanedioate:2-Oxoglutarate Amino-Transferase | 2-Oxoglutarate + N-Succinyl-L-2,6-diaminopimelate <=> L-Glutamate + N-Succinyl-L-2-amino-6-oxopimelate | cytosol | 2.6.1.17 | - | -

Genes: ots:OTBS_0699, ots:OTBS_0446, upv:EJN92_15375, ots:OTBS_0698, ots:OTBS_0555, ots:OTBS_0115

Subsystem: Lysine biosynthesis